AGORA2 Streptococcus agalactiae PR06: Fatty acid oxidation
Organism: Streptococcus agalactiae PR06
11 reactions and 11 genes.

1. acetyl-CoA C-acyltransferase (butanoyl-CoA) (r) (ACACT2r), EC 2.3.1.16
   Acetyl-CoA + Butanoyl-CoA <-> 3-Oxohexanoyl-CoA + CoA  (cytosol)
   Genes: G423_RS0106465 or (WP_000796107.1 or G423_RS0106465)

2. acetyl-CoA C-acyltransferase (hexanoyl-CoA) (r) (ACACT3r), EC 2.3.1.16
   Acetyl-CoA + Hexanoyl-CoA (n-C6:0CoA) <-> 3-Oxooctanoyl-CoA + CoA  (cytosol)
   Genes: G423_RS0106465

3. acetyl-CoA C-acyltransferase (octanoyl-CoA) (r) (ACACT4r), EC 2.3.1.16
   Acetyl-CoA + Octanoyl-CoA (n-C8:0CoA) <-> 3-Oxodecanoyl-CoA + CoA  (cytosol)
   Genes: G423_RS0106465

4. acetyl-CoA C-acyltransferase (decanoyl-CoA) (r) (ACACT5r), EC 2.3.1.16
   Acetyl-CoA + Decanoyl-CoA (n-C10:0CoA) <-> 3-Oxododecanoyl-CoA + CoA  (cytosol)
   Genes: G423_RS0106465

5. acetyl-CoA C-acyltransferase (dodecanoyl-CoA) (r) (ACACT6r), EC 2.3.1.16
   Acetyl-CoA + Dodecanoyl-CoA (n-C12:0CoA) <-> 3-Oxotetradecanoyl-CoA + CoA  (cytosol)
   Genes: G423_RS0106465

6. acetyl-CoA C-acyltransferase (tetradecanoyl-CoA) (r) (ACACT7r), EC 2.3.1.16
   Acetyl-CoA + Tetradecanoyl-CoA (n-C14:0CoA) <-> 3-oxopalmitoyl-CoA(4-) + CoA  (cytosol)
   Genes: G423_RS0106465

7. Acetyl Coenzyme A Acp Transacylase (ACOATA), EC 2.3.1.38
   acyl carrier protein + Acetyl-CoA <-> Acetyl-ACP + CoA  (cytosol)
   Genes: G423_RS0106100 and (G423_RS0106125 or G423_RS0110830)

8. (3S)-3-Hydroxyacyl-CoA:NAD+ oxidoreductase (HACLCOAOR)
   (S)-3-Hydroxyacyl-CoA + NAD+ <-> 3-Oxoacyl-CoA + H+ + NADH  (cytosol)
   Genes: G423_RS0103210

9. (S)-3-Hydroxybutanoyl-CoA:NADP+ oxidoreductase (HBCOAOR)
   3-Hydroxybutanoyl-CoA + NADP+ <-> Acetoacetyl-CoA + 2 H+ + NADPH  (cytosol)
   Genes: WP_000153115.1 or G423_RS0103210

10. Malonyl Coenzyme A-Acp Transacylase (MCOATA), EC 2.3.1.85
   acyl carrier protein + Malonyl-CoA <-> CoA + Malonyl-[acyl-carrier protein]  (cytosol)
   Genes: fabD [WP_001044779.1] or G423_RS0106115

11. Palmitoyl-CoA:retinol O-acyltransferase (PCOAAT)
   O2 + Palmitoyl-CoA (n-C16:0CoA) + All-trans-Retinol -> Retinyl Palmitate + CoA + H2O  (cytosol)
   Genes: WP_032455489.1 or G423_RS0109750

Genes: G423_RS0106465, WP_000796107.1, G423_RS0106100, G423_RS0106125, G423_RS0110830, G423_RS0103210, WP_000153115.1, fabD, G423_RS0106115, WP_032455489.1, G423_RS0109750